AGORA2 Salmonella enterica subsp enterica serovar Mbandaka str 2009K 0807: Purine synthesis
Organism: Salmonella enterica subsp enterica serovar Mbandaka str 2009K 0807
13 reactions and 15 genes.

1. adenylsuccinate lyase (ADSL1r), EC 4.3.2.2
   N6-(1,2-Dicarboxyethyl)-AMP ⇌ AMP + Fumarate  (cytosol)
   Genes: (WP_000423763.1 or SEEM1958_RS14435) or (SEEM1958_RS14435 or WP_000423763.1)

2. adenylosuccinate lyase (ADSL2r), EC 4.3.2.2
   (S)-2-[5-Amino-1-(5-phospho-D-ribosyl)imidazole-4-carboxamido]succinate ⇌ 5-Amino-1-(5-Phospho-D-ribosyl)imidazole-4-carboxamide + Fumarate  (cytosol)
   Genes: (SEEM1958_RS14435 or WP_000423763.1) or (SEEM1958_RS14435 or WP_000423763.1)

3. Phosphoribosylaminoimidazolecarboxamide Formyltransferase (AICART), EC 2.1.2.3
   10-Formyltetrahydrofolate + 5-Amino-1-(5-Phospho-D-ribosyl)imidazole-4-carboxamide ⇌ 5-Formamido-1-(5-phospho-D-ribosyl)imidazole-4-carboxamide + 5,6,7,8-Tetrahydrofolate  (cytosol)
   Genes: 1235459.3.4621_12.peg

4. IMP Cyclohydrolase (IMPC), EC 2.1.2.3, 3.5.4.10
   H2O + IMP ⇌ 5-Formamido-1-(5-phospho-D-ribosyl)imidazole-4-carboxamide  (cytosol)
   Genes: 1235459.3.4621_12.peg

5. Glutamine Phosphoribosyldiphosphate Amidotransferase (GLUPRT), EC 2.4.2.14
   L-glutamine + H2O + 5-Phospho-alpha-D-ribose 1-diphosphate → L-glutamate + Diphosphate + 5-Phospho-beta-D-ribosylamine  (cytosol)
   Genes: 1235459.3.1888.peg

6. phosphoribosylglycinamide synthetase (PRAGS), EC 6.3.4.13
   ATP + Glycine + 5-Phospho-beta-D-ribosylamine → ADP + N1-(5-Phospho-D-ribosyl)glycinamide + H+ + phosphate  (cytosol)
   Genes: 1235459.3.4622.peg

7. phosphoribosylglycinamide formyltransferase, irreversible (GARFTi), EC 2.1.2.2
   10-Formyltetrahydrofolate + N1-(5-Phospho-D-ribosyl)glycinamide → N2-Formyl-N1-(5-phospho-D-ribosyl)glycinamide + H+ + 5,6,7,8-Tetrahydrofolate  (cytosol)
   Genes: 1235459.3.1697_3.peg or 1235459.3.3654_4.peg

8. Phosphoribosylformylglycinamidine Synthase (PRFGS), EC 6.3.5.3
   ATP + N2-Formyl-N1-(5-phospho-D-ribosyl)glycinamide + L-glutamine + H2O → ADP + 2-(Formamido)-N1-(5-phospho-D-ribosyl)acetamidine + L-glutamate + H+ + phosphate  (cytosol)
   Genes: 1235459.3.4296_5_6.peg or 1235459.3.4296_5_6.peg

9. phosphoribosylaminoimidazole synthase (PRAIS), EC 6.3.3.1
   ATP + 2-(Formamido)-N1-(5-phospho-D-ribosyl)acetamidine → ADP + 5-amino-1-(5-phospho-D-ribosyl)imidazole + 2 H+ + phosphate  (cytosol)
   Genes: 1235459.3.1698_8.peg

10. Phosphoribosylaminoimidazole carboxylase (AIRC4), EC 4.1.1.21
   5-amino-1-(5-phospho-D-ribosyl)imidazole + ATP + Bicarbonate → 5-amino-1-(5-phospho-D-ribosyl)imidazole-4-carboxylate + ADP + H+ + phosphate  (cytosol)
   Genes: 1235459.3.2938_9.peg or 1235459.3.2939_22.peg

11. phosphoribosylaminoimidazolesuccinocarboxamide synthase (PRASCSi), EC 6.3.2.6
   5-amino-1-(5-phospho-D-ribosyl)imidazole-4-carboxylate + L-aspartate + ATP → (S)-2-[5-Amino-1-(5-phospho-D-ribosyl)imidazole-4-carboxamido]succinate + ADP + H+ + phosphate  (cytosol)
   Genes: 1235459.3.1714_10.peg

12. GAR transformylase-T (GART), EC 2.1.2.-
   ATP + Formate + N1-(5-Phospho-D-ribosyl)glycinamide → ADP + N2-Formyl-N1-(5-phospho-D-ribosyl)glycinamide + H+ + phosphate  (cytosol)
   Genes: WP_023218570.1 or SEEM1958_RS10775

13. Insosine Kinase (INSK), EC 2.7.1.73
   ATP + Inosine → ADP + H+ + IMP  (cytosol)
   Genes: SEEM1958_RS17725

Genes: WP_000423763.1, SEEM1958_RS14435, 1235459.3.4621_12.peg, 1235459.3.2938_9.peg, 1235459.3.2939_22.peg, 1235459.3.1697_3.peg, 1235459.3.3654_4.peg, WP_023218570.1, SEEM1958_RS10775, 1235459.3.1888.peg, SEEM1958_RS17725, 1235459.3.4622.peg, 1235459.3.1698_8.peg, 1235459.3.1714_10.peg, 1235459.3.4296_5_6.peg